Organism: Homo sapiens
Category: Metabolic

Steps:
1. NADH + Dihydroxyacetone phosphate + Hydrogen Ion => NAD + Glycerol 3-phosphate; catalyst: Glycerol-3-phosphate dehydrogenase [NAD(+)], cytoplasmic (GPD1)
2. Eicosanoyl-CoA + Glycerol 3-phosphate => Coenzyme A + LPA(20:0/0:0); catalyst: Glycerol-3-phosphate acyltransferase 1, mitochondrial (GPAM)
3. LPA(20:0/0:0) + Lauroyl-CoA => Coenzyme A + PA(20:0/12:0); catalyst: 1-acyl-sn-glycerol-3-phosphate acyltransferase alpha (AGPAT1)
4. Water + PA(20:0/12:0) => DG(20:0/12:0/0:0) + Phosphate; catalyst: Phosphatidate phosphatase LPIN1 (LPIN1)
5. DG(20:0/12:0/0:0) + Isododecanoyl-CoA => Coenzyme A + TG(20:0/12:0/i-12:0); catalyst: Diacylglycerol O-acyltransferase 1 (DGAT1)

Linked pathways:
Glycolysis via Dihydroxyacetone phosphate

Proteins:
Glycerol-3-phosphate acyltransferase 1, mitochondrial (GPAM, Q9HCL2); Glycerol-3-phosphate dehydrogenase [NAD(+)], cytoplasmic (GPD1, P21695); 1-acyl-sn-glycerol-3-phosphate acyltransferase alpha (AGPAT1, Q99943); Diacylglycerol O-acyltransferase 1 (DGAT1, O75907); Phosphatidate phosphatase LPIN1 (LPIN1, Q14693)

Metabolites:
Coenzyme A; DG(20:0/12:0/0:0); Dihydroxyacetone phosphate; Eicosanoyl-CoA; Glycerol 3-phosphate; Hydrogen Ion; Isododecanoyl-CoA; LPA(20:0/0:0); Lauroyl-CoA; NAD; NADH; PA(20:0/12:0); Phosphate; TG(20:0/12:0/i-12:0); Water

Description:
A triglyceride (TG, triacylglycerol, TAG, or triacylglyceride) is an ester derived from glycerol and three fatty acids. Triglycerides are the main constituents of body fat in humans and other animals, as well as vegetable fat. They are also present in the blood to enable the bidirectional transference of adipose fat and blood glucose from the liver, and are a major component of human skin oils. (Wikipedia) De novo biosynthesis of triglycerides is also known as the phosphatidic acid pathway, and it is mainly associated with the liver and adipose tissue. All membrane-localized enzymes are coloured dark green in the image. First, dihydroxyacetone phosphate (or glycerone phosphate) from glycolysis is used by the cytosolic enzyme glycerol-3-phosphate dehydrogenase [NAD(+)] to synthesize sn-glycerol 3-phosphate. Second, the mitochondrial outer membrane enzyme glycerol-3-phosphate acyltransferase esterifies an acyl-group to the sn-1 position of sn-glycerol 3-phosphate to form 1-acyl-sn-glycerol 3-phosphate (lysophosphatidic acid or LPA). The next three steps are localized to the endoplasmic reticulum membrane. The enzyme 1-acyl-sn-glycerol-3-phosphate acyltransferase converts LPA into phosphatidic acid (1,2-diacyl-sn-glycerol 3-phosphate) by esterifying an acyl-group to the sn-2 position of the glycerol backbone. Next, magnesium-dependent phosphatidate phosphatase catalyzes the conversion of phosphatidic acid into diacylglycerol. Last, the enzyme diacylglycerol O-acyltransferase synthesizes triacylglycerol from diacylglycerol and a fatty acyl-CoA.

References:
PMID 18238778, PMID 21873652, PMID 16214399, PMID 8944226, PMID 24549054, PMID 7772607, PMID 14702039, PMID 17974005

Pathway: De Novo Triacylglycerol Biosynthesis TG(20:0/12:0/i-12:0) (SMP0033622, PW034524)